A KEGG organism pathway
Organism: Blautia wexlerae (Prokaryotes > Bacteria > Clostridia > Blautia)
The steps and any description are KEGG's general ones. This genome's genes are matched to them by orthology.

Reaction sequence 1:
1. Pyruvate => (S)-2-Acetolactate. (S)-2-Acetolactate + CO2 <=> 2 Pyruvate (R00226, EC 2.2.1.6). Catalysed by acetolactate synthase I/II/III large subunit: ilvB (NQ550_11725), ilvB (NQ550_16200), NQ550_21125; acetolactate synthase I/III small subunit: ilvN (NQ550_07190), ilvN (NQ550_16205).
2. (S)-2-Acetolactate <=> 3-Hydroxy-3-methyl-2-oxobutanoic acid (R05071, EC 1.1.1.86). Catalysed by ketol-acid reductoisomerase: ilvC (NQ550_07195).
3. 3-Hydroxy-3-methyl-2-oxobutanoic acid => (R)-2,3-Dihydroxy-3-methylbutanoate. (R)-2,3-Dihydroxy-3-methylbutanoate + NADP+ <=> 3-Hydroxy-3-methyl-2-oxobutanoic acid + NADPH + H+ (R04440, EC 1.1.1.86). Catalysed by ketol-acid reductoisomerase: ilvC.
  Alternative to steps 2-3: (S)-2-Acetolactate => (R)-2,3-Dihydroxy-3-methylbutanoate. (R)-2,3-Dihydroxy-3-methylbutanoate + NADP+ <=> (S)-2-Acetolactate + NADPH + H+ (R04439, EC 1.1.1.86). Catalysed by ketol-acid reductoisomerase: ilvC.
4. (R)-2,3-Dihydroxy-3-methylbutanoate => 3-Methyl-2-oxobutanoic acid. (R)-2,3-Dihydroxy-3-methylbutanoate <=> 3-Methyl-2-oxobutanoic acid + H2O (R04441, EC 4.2.1.9). Catalysed by dihydroxy-acid dehydratase: ilvD (NQ550_11730).
5. 3-Methyl-2-oxobutanoic acid <=> L-Valine. L-Valine + 2-Oxoglutarate <=> 3-Methyl-2-oxobutanoic acid + L-Glutamate (R01214, EC 2.6.1.42). Catalysed by branched-chain amino acid aminotransferase: NQ550_04910.
6. New starting compound: 2-Oxobutanoate => (S)-2-Aceto-2-hydroxybutanoate. Pyruvate + 2-Oxobutanoate <=> (S)-2-Aceto-2-hydroxybutanoate + CO2 (R08648, EC 2.2.1.6). Catalysed by acetolactate synthase I/II/III large subunit: ilvB, NQ550_21125; acetolactate synthase I/III small subunit: ilvN.
7. (S)-2-Aceto-2-hydroxybutanoate <=> (R)-3-Hydroxy-3-methyl-2-oxopentanoate (R05069, EC 1.1.1.86). Catalysed by ketol-acid reductoisomerase: ilvC.
8. (R)-3-Hydroxy-3-methyl-2-oxopentanoate => (R)-2,3-Dihydroxy-3-methylpentanoate. (R)-2,3-Dihydroxy-3-methylpentanoate + NADP+ <=> (R)-3-Hydroxy-3-methyl-2-oxopentanoate + NADPH + H+ (R05068, EC 1.1.1.86). Catalysed by ketol-acid reductoisomerase: ilvC.
9. (R)-2,3-Dihydroxy-3-methylpentanoate => (S)-3-Methyl-2-oxopentanoic acid. (R)-2,3-Dihydroxy-3-methylpentanoate <=> (S)-3-Methyl-2-oxopentanoic acid + H2O (R05070, EC 4.2.1.9). Catalysed by dihydroxy-acid dehydratase: ilvD.
10. (S)-3-Methyl-2-oxopentanoic acid <=> L-Isoleucine. L-Isoleucine + 2-Oxoglutarate <=> (S)-3-Methyl-2-oxopentanoic acid + L-Glutamate (R02199, EC 2.6.1.42). Catalysed by branched-chain amino acid aminotransferase: NQ550_04910.

Reaction sequence 2:
1. L-Glutamate => N-Acetyl-L-glutamate. Acetyl-CoA + L-Glutamate <=> CoA + N-Acetyl-L-glutamate (R00259, EC 2.3.1.1). Catalysed by glutamate N-acetyltransferase / amino-acid N-acetyltransferase: argJ (NQ550_02395).
2. N-Acetyl-L-glutamate => N-Acetyl-L-glutamate 5-phosphate. ATP + N-Acetyl-L-glutamate <=> ADP + N-Acetyl-L-glutamate 5-phosphate (R02649, EC 2.7.2.8). Catalysed by acetylglutamate kinase: argB (NQ550_02400).
3. N-Acetyl-L-glutamate 5-phosphate => N-Acetyl-L-glutamate 5-semialdehyde. N-Acetyl-L-glutamate 5-semialdehyde + Orthophosphate + NADP+ <=> N-Acetyl-L-glutamate 5-phosphate + NADPH + H+ (R03443, EC 1.2.1.38). Catalysed by N-acetyl-gamma-glutamyl-phosphate reductase: argC (NQ550_02390).
4. N-Acetyl-L-glutamate 5-semialdehyde => N-Acetylornithine. N-Acetylornithine + 2-Oxoglutarate <=> N-Acetyl-L-glutamate 5-semialdehyde + L-Glutamate (R02283, EC 2.6.1.11). Catalysed by acetylornithine/N-succinyldiaminopimelate aminotransferase: NQ550_02405.
5. N-Acetylornithine => L-Ornithine. N-Acetylornithine + L-Glutamate <=> L-Ornithine + N-Acetyl-L-glutamate (R02282, EC 2.3.1.35). Catalysed by glutamate N-acetyltransferase / amino-acid N-acetyltransferase: argJ.

Reaction sequence 3:
1. 3-Methyl-2-oxobutanoic acid + Acetyl-CoA => alpha-Isopropylmalate. alpha-Isopropylmalate + CoA <=> Acetyl-CoA + 3-Methyl-2-oxobutanoic acid + H2O (R01213, EC 2.3.3.13). Catalysed by 2-isopropylmalate synthase: NQ550_10835.
2. alpha-Isopropylmalate => (2R,3S)-3-Isopropylmalate. alpha-Isopropylmalate <=> 2-Isopropylmaleate + H2O (R03968, EC 4.2.1.33). Catalysed by 3-isopropylmalate/(R)-2-methylmalate dehydratase large subunit: NQ550_21670, NQ550_21680; 3-isopropylmalate/(R)-2-methylmalate dehydratase small subunit: NQ550_21675, leuD (NQ550_21685). Then: (2R,3S)-3-Isopropylmalate <=> 2-Isopropylmaleate + H2O (R04001, EC 4.2.1.33). Catalysed by 3-isopropylmalate/(R)-2-methylmalate dehydratase large subunit: NQ550_21670, NQ550_21680; 3-isopropylmalate/(R)-2-methylmalate dehydratase small subunit: NQ550_21675, leuD.
3. (2R,3S)-3-Isopropylmalate => 4-Methyl-2-oxopentanoate. (2R,3S)-3-Isopropylmalate + NAD+ <=> (2S)-2-Isopropyl-3-oxosuccinate + NADH + H+ (R04426, EC 1.1.1.85). Catalysed by 3-isopropylmalate dehydrogenase: leuB (NQ550_11735). Then: 4-Methyl-2-oxopentanoate + CO2 <=> (2S)-2-Isopropyl-3-oxosuccinate (R01652). Non-enzymatic.

Reaction sequence 4 (genes listed for only part of it):
1. Oxaloacetate + Acetyl-CoA => Citrate. Citrate + CoA <=> Acetyl-CoA + H2O + Oxaloacetate (R00351, EC 2.3.3.5). Catalysed by 2-methylcitrate synthase: NQ550_09500, NQ550_11810.
2. Citrate => Isocitrate. Reaction R01325 then R01900 or R01324. No gene is listed for this step.
3. Isocitrate => 2-Oxoglutarate. Isocitrate + NADP+ <=> Oxalosuccinate + NADPH + H+ (R01899, EC 1.1.1.42). Catalysed by isocitrate dehydrogenase: NQ550_13685. Then: Oxalosuccinate <=> 2-Oxoglutarate + CO2 (R00268, EC 1.1.1.42). Catalysed by isocitrate dehydrogenase: NQ550_13685. Alternatively: Isocitrate + NADP+ <=> 2-Oxoglutarate + CO2 + NADPH + H+ (R00267, EC 1.1.1.42). Catalysed by isocitrate dehydrogenase: NQ550_13685.

Reaction sequence 5 (genes listed for only part of it):
1. Pyruvate => (R)-2-Methylmalate. Reaction R07399. No gene is listed for this step.
2. (R)-2-Methylmalate => 2-Methylmaleate. (R)-2-Methylmalate <=> 2-Methylmaleate + H2O (R03896, EC 4.2.1.35). Catalysed by 3-isopropylmalate/(R)-2-methylmalate dehydratase large subunit: NQ550_21670, NQ550_21680; 3-isopropylmalate/(R)-2-methylmalate dehydratase small subunit: NQ550_21675, leuD.
3. 2-Methylmaleate => D-erythro-3-Methylmalate. 2-Methylmaleate + H2O <=> D-erythro-3-Methylmalate (R03898, EC 4.2.1.35). Catalysed by 3-isopropylmalate/(R)-2-methylmalate dehydratase large subunit: NQ550_21670, NQ550_21680; 3-isopropylmalate/(R)-2-methylmalate dehydratase small subunit: NQ550_21675, leuD.
4. D-erythro-3-Methylmalate => 2-Oxobutanoate. 2-Oxobutanoate + CO2 + NADH + H+ <=> D-erythro-3-Methylmalate + NAD+ (R00994, EC 1.1.1.85). Catalysed by 3-isopropylmalate dehydrogenase: leuB.

Further reactions:
  L-Aspartate => 4-Phospho-L-aspartate. ATP + L-Aspartate <=> ADP + 4-Phospho-L-aspartate (R00480, EC 2.7.2.4). Catalysed by aspartate kinase: NQ550_05815, NQ550_18130.
  4-Phospho-L-aspartate => L-Aspartate 4-semialdehyde. L-Aspartate 4-semialdehyde + Orthophosphate + NADP+ <=> 4-Phospho-L-aspartate + NADPH + H+ (R02291, EC 1.2.1.11). Catalysed by aspartate-semialdehyde dehydrogenase: asd (NQ550_06680).
  2-Oxoglutarate <=> L-Glutamate. L-Alanine + 2-Oxoglutarate <=> Pyruvate + L-Glutamate (R00258, EC 2.6.1.2). Catalysed by alanine-synthesizing transaminase: NQ550_21660.
  Links 2-Oxoglutarate + L-Phenylalanine and L-Glutamate + Phenylpyruvate. L-Phenylalanine + 2-Oxoglutarate <=> Phenylpyruvate + L-Glutamate (R00694, EC 2.6.1.1). Catalysed by aspartate aminotransferase: NQ550_18285.
  Links 2-Oxoglutarate + L-Tyrosine and L-Glutamate + 3-(4-Hydroxyphenyl)pyruvate. L-Tyrosine + 2-Oxoglutarate <=> 3-(4-Hydroxyphenyl)pyruvate + L-Glutamate (R00734, EC 2.6.1.1). Catalysed by aspartate aminotransferase: NQ550_18285.
  Pyruvate => Acetyl-CoA. 2 Reduced ferredoxin + Acetyl-CoA + CO2 + 2 H+ <=> 2 Oxidized ferredoxin + Pyruvate + CoA (R01196, EC 1.2.7.1). Catalysed by pyruvate-ferredoxin/flavodoxin oxidoreductase: nifJ (NQ550_10980).
  Pyruvate => Acetyl-CoA. Pyruvate + CoA + Oxidized flavodoxin <=> Acetyl-CoA + CO2 + Reduced flavodoxin (R10866, EC 1.2.8.1). Catalysed by pyruvate-ferredoxin/flavodoxin oxidoreductase: nifJ.
  2-Oxobutanoate <=> (S)-2-Aminobutanoate. (S)-2-Aminobutanoate + 2-Oxoglutarate <=> 2-Oxobutanoate + L-Glutamate (R10991, EC 2.6.1.42). Catalysed by branched-chain amino acid aminotransferase: NQ550_04910.
  Oxaloacetate <=> L-Aspartate. L-Aspartate + 2-Oxoglutarate <=> Oxaloacetate + L-Glutamate (R00355, EC 2.6.1.1). Catalysed by aspartate aminotransferase: NQ550_18285.
  alpha-Isopropylmalate => (2R,3S)-3-Isopropylmalate. (2R,3S)-3-Isopropylmalate <=> alpha-Isopropylmalate (R10170, EC 4.2.1.33). Catalysed by 3-isopropylmalate/(R)-2-methylmalate dehydratase large subunit: NQ550_21670, NQ550_21680; 3-isopropylmalate/(R)-2-methylmalate dehydratase small subunit: NQ550_21675, leuD.
  (2R,3S)-3-Isopropylmalate => 4-Methyl-2-oxopentanoate. (2R,3S)-3-Isopropylmalate + NAD+ <=> 4-Methyl-2-oxopentanoate + CO2 + NADH + H+ (R10052, EC 1.1.1.85). Catalysed by 3-isopropylmalate dehydrogenase: leuB.
  4-Methyl-2-oxopentanoate <=> L-Leucine. L-Leucine + 2-Oxoglutarate <=> 4-Methyl-2-oxopentanoate + L-Glutamate (R01090, EC 2.6.1.42). Catalysed by branched-chain amino acid aminotransferase: NQ550_04910.
  2-(2'-Methylthio)ethylmalic acid <=> 3-(2'-Methylthio)ethylmalic acid (R08620, EC 4.2.1.170). Catalysed by 3-isopropylmalate/(R)-2-methylmalate dehydratase large subunit: NQ550_21670, NQ550_21680.
  Links 2-Oxo-5-methylthiopentanoic acid and Homomethionine. 2-Oxo-5-methylthiopentanoic acid + L-Amino acid <=> Homomethionine + 2-Oxo acid (R08622, EC 2.6.1.-). Catalysed by branched-chain amino acid aminotransferase: NQ550_04910.
  2-(3'-Methylthio)propylmalic acid <=> 3-(3'-Methylthio)propylmalic acid (R08624, EC 4.2.1.170). Catalysed by 3-isopropylmalate/(R)-2-methylmalate dehydratase large subunit: NQ550_21670, NQ550_21680.
  Links 2-Oxo-6-methylthiohexanoic acid and Dihomomethionine. 2-Oxo-6-methylthiohexanoic acid + L-Amino acid <=> Dihomomethionine + 2-Oxo acid (R08626, EC 2.6.1.-). Catalysed by branched-chain amino acid aminotransferase: NQ550_04910.
  2-(4'-Methylthio)butylmalic acid <=> 3-(4'-Methylthio)butylmalic acid (R08628, EC 4.2.1.170). Catalysed by 3-isopropylmalate/(R)-2-methylmalate dehydratase large subunit: NQ550_21670, NQ550_21680.
  2-(5'-Methylthio)pentylmalic acid <=> 3-(5'-Methylthio)pentylmalic acid (R08634, EC 4.2.1.170). Catalysed by 3-isopropylmalate/(R)-2-methylmalate dehydratase large subunit: NQ550_21670, NQ550_21680.
  2-(6'-Methylthio)hexylmalic acid <=> 3-(6'-Methylthio)hexylmalic acid (R08641, EC 4.2.1.170). Catalysed by 3-isopropylmalate/(R)-2-methylmalate dehydratase large subunit: NQ550_21670, NQ550_21680.
  2-(7'-Methylthio)heptylmalic acid <=> 3-(7'-Methylthio)heptylmalic acid (R08645, EC 4.2.1.170). Catalysed by 3-isopropylmalate/(R)-2-methylmalate dehydratase large subunit: NQ550_21670, NQ550_21680.

This pathway is 2-Oxocarboxylic acid metabolism - Blautia wexlerae.
KEGG pathway bwx01210
Class: Pathway map

2-Oxocarboxylic acids, also called 2-oxo acids and alpha-keto acids, are the most elementary set of metabolites that includes pyruvate (2-oxopropanoate), 2-oxobutanoate, oxaloacetate (2-oxosuccinate) and 2-oxoglutarate. This diagram illustrates the architecture of chain extension and modification reaction modules for 2-oxocarboxylic acids. The chain extension module RM001 is a tricarboxylic pathway where acetyl-CoA derived carbon is used to extend the chain length by one. The chain modification modules RM002 (including RM032) and RM033, together with a reductive amination step (RC00006 or RC00036), generate basic and branched-chain amino acids, respectively. The modification module RM030 is used in the biosynthesis of glucosinolates, a class of plant secondary metabolites, for conversion to oxime followed by addition of thio-glucose moiety. Furthermore, the chain extension from 2-oxoadipate to 2-oxosuberate is followed by coenzyme B biosynthesis in methonogenic archaea.

Modules complete in this genome:
  Valine/isoleucine biosynthesis, pyruvate => valine / 2-oxobutanoate => isoleucine (M00019)
  Ornithine biosynthesis, glutamate => ornithine (M00028)
  Leucine biosynthesis, 2-oxoisovalerate => 2-oxoisocaproate (M00432)
  Pyruvate oxidation, pyruvate => acetyl-CoA (M00307)

Related pathways:
  Citrate cycle (TCA cycle); Arginine biosynthesis; Alanine, aspartate and glutamate metabolism; Glycine, serine and threonine metabolism; Cysteine and methionine metabolism; Valine, leucine and isoleucine biosynthesis; Lysine biosynthesis; Pyruvate metabolism; Propanoate metabolism; Methane metabolism
